# Cardiolipin Biosynthesis CL(20:4(5Z,8Z,11Z,14Z)/14:0/18:0/20:4(5Z,8Z,11Z,14Z)) (SMP0672347)

Organism: Rattus norvegicus
Category: Metabolite Pathway / Metabolic
Propagated by homology from S

## Summary
Cardiolipin (CL) is an important component of the inner mitochondrial membrane where it constitutes about 20% of the total lipid composition. It is essential for the optimal function of numerous enzymes that are involved in mitochondrial energy metabolism (Wikipedia). Cardiolipin biosynthesis occurs mainly in the mitochondria, but there also exists an alternative synthesis route for CDP-diacylglycerol that takes place in the endoplasmic reticulum. This second route may supplement this pathway. All membrane-localized enzymes are coloured dark green in the image. First, dihydroxyacetone phosphate (or glycerone phosphate) from glycolysis is used by the cytosolic enzyme glycerol-3-phosphate dehydrogenase [NAD(+)] to synthesize sn-glycerol 3-phosphate. Second, the mitochondrial outer membrane enzyme glycerol-3-phosphate acyltransferase esterifies an acyl-group to the sn-1 position of sn-glycerol 3-phosphate to form 1-acyl-sn-glycerol 3-phosphate (lysophosphatidic acid or LPA). Third, the enzyme 1-acyl-sn-glycerol-3-phosphate acyltransferase converts LPA into phosphatidic acid (PA or 1,2-diacyl-sn-glycerol 3-phosphate) by esterifying an acyl-group to the sn-2 position of the glycerol backbone. PA is then transferred to the inner mitochondrial membrane to continue cardiolipin synthesis. Fourth, magnesium-dependent phosphatidate cytidylyltransferase catalyzes the conversion of PA into CDP-diacylglycerol. Fifth, CDP-diacylglycerol--glycerol-3-phosphate 3-phosphatidyltransferase synthesizes phosphatidylglycerophosphate (PGP). Sixth, phosphatidylglycerophosphatase and protein-tyrosine phosphatase dephosphorylates PGP to form phosphatidylglycerol (PG). Last, cardiolipin synthase catalyzes the synthesis of cardiolipin by transferring a phosphatidyl group from a second CDP-diacylglycerol to PG. It requires a divalent metal cation cofactor.

## References
PMID 15057822, PMID 22673903, PMID 15489334, PMID 15632090